Reactions with no subsystem in Escherichia coli str. K-12 substr. MG1655 (part 9 of 16)
Subsystem of ecModel of iML1515 (HanhanXioyoge/ECOMAP), a genome-scale metabolic model of Escherichia coli str. K-12 substr. MG1655. It holds 3793 reactions and 1259 genes.

1588. Nitrite Reductase (NADH) (No1)
   5 H+ + Nitrite + 3 NADH + 2.9677e-06 prot_P08201 + 2.9677e-06 prot_P0A9I8 → 3 NAD+ + Ammonium + 2 H2O  (cytosol)
   Genes: nirD [b3366] and nirB [b3365]

1589. Nitrate reductase (Menaquinol-8) (periplasm) (No2)
   pmet_NO3R2pp [cytosol] + 7.3099e-05 prot_P09152 [cytosol] + 7.3099e-05 prot_P0AF26 [cytosol] + 7.3099e-05 prot_P11349 [cytosol] + 7.3099e-05 prot_P11350 [cytosol] → 2 H+ [periplasm] + H2O [cytosol] + Menaquinone 8 [cytosol] + Nitrite [cytosol]
   Genes: narJ [b1226] and narG [b1224] and narI [b1227] and narH [b1225]

1590. NADH dehydrogenase (menaquinone-8 & 0 protons) (No2)
   2.3742e-07 prot_P00393 + pmet_NADH10 → NAD+ + Menaquinol 8  (cytosol)
   Genes: ndh [b1109]

1591. NADH dehydrogenase (menaquinone-8 & 0 protons) (No3)
   1.0684e-05 prot_P0AGE6 + pmet_NADH10 → NAD+ + Menaquinol 8  (cytosol)
   Genes: yieF [b3713]

1592. NADH dehydrogenase (menaquinone-8 & 0 protons) (No4)
   3.1211e-05 prot_P0A8G6 + pmet_NADH10 → NAD+ + Menaquinol 8  (cytosol)
   Genes: wrbA [b1004]

1593. Trimethylamine N-oxide reductase (menaquinol 8) (No2)
   6.5206e-07 prot_P0AAJ1 + 6.5206e-07 prot_P76173 + 6.5206e-07 prot_P77374 + 6.5206e-07 prot_P77783 + pmet_TMAOR1 → H2O + Trimethylamine + Menaquinone 8  (cytosol)
   Genes: ynfF [b1588] and ynfG [b1589] and ynfH [b1590] and ynfE [b1587]

1594. NADH dehydrogenase (demethylmenaquinone-8 & 0 protons) (No2)
   pmet_NADH9 + 2.3742e-07 prot_P00393 → NAD+ + 2-Demethylmenaquinol 8  (cytosol)
   Genes: ndh [b1109]

1595. NADH dehydrogenase (demethylmenaquinone-8 & 0 protons) (No3)
   pmet_NADH9 + 3.1211e-05 prot_P0A8G6 → NAD+ + 2-Demethylmenaquinol 8  (cytosol)
   Genes: wrbA [b1004]

1596. NADH dehydrogenase (demethylmenaquinone-8 & 0 protons) (No4)
   pmet_NADH9 + 1.0684e-05 prot_P0AGE6 → NAD+ + 2-Demethylmenaquinol 8  (cytosol)
   Genes: yieF [b3713]

1597. Hydrogenase (Demethylmenaquinone-8: 2 protons) (periplasm) (arm)
   2 H+ + 2-Demethylmenaquinone 8 + Hydrogen → pmet_HYD3pp  (cytosol)
   Genes: (hyaC [b0974] and hyaB [b0973] and hyaA [b0972]) or (hybA [b2996] and hybC [b2994] and hybO [b2997] and hybB [b2995])

1598. NADH dehydrogenase (demethylmenaquinone-8 & 3 protons) (periplasm) (No1)
   4 H+ [cytosol] + 2-Demethylmenaquinone 8 [cytosol] + NADH [cytosol] + 1.8519e-07 prot_P0AFC3 [cytosol] + 1.8519e-07 prot_P0AFC7 [cytosol] + 1.8519e-07 prot_P0AFD1 [cytosol] + 1.8519e-07 prot_P0AFD4 [cytosol] + 1.8519e-07 prot_P0AFD6 [cytosol] + 1.8519e-07 prot_P0AFE0 [cytosol] + 1.8519e-07 prot_P0AFE4 [cytosol] + 1.8519e-07 prot_P0AFE8 [cytosol] + 1.8519e-07 prot_P0AFF0 [cytosol] + 1.8519e-07 prot_P31979 [cytosol] + 1.8519e-07 prot_P33599 [cytosol] + 1.8519e-07 prot_P33602 [cytosol] + 1.8519e-07 prot_P33607 [cytosol] → 3 H+ [periplasm] + NAD+ [cytosol] + 2-Demethylmenaquinol 8 [cytosol]
   Genes: nuoJ [b2280] and nuoI [b2281] and nuoB [b2287] and nuoA [b2288] and nuoH [b2282] and nuoM [b2277] and nuoK [b2279] and nuoF [b2284] and nuoL [b2278] and nuoN [b2276] and nuoG [b2283] and nuoC [b2286] and nuoE [b2285]

1599. Guanine phosphoribosyltransferase (No2)
   2.4802e-06 prot_P0A9M5 + pmet_GUAPRT → Diphosphate + GMP C10H12N5O8P  (cytosol)
   Genes: gpt [b0238]

1600. Purine-nucleoside phosphorylase (Guanosine) (No2)
   2.648e-06 prot_P0ABP8 + pmet_PUNP3 → Alpha-D-Ribose 1-phosphate + Guanine  (cytosol)
   Genes: deoD [b4384]

1601. 5'-nucleotidase (GMP) (No2)
   3.6695e-07 prot_P0A840 + pmet_NTD9 → Phosphate + Guanosine  (cytosol)
   Genes: umpG [b2744]

1602. 5'-nucleotidase (GMP) (No3)
   pmet_NTD9 + 3.6695e-07 prot_P64636 → Phosphate + Guanosine  (cytosol)
   Genes: yrfG [b3399]

1603. 5'-nucleotidase (GMP) (No4)
   3.6695e-07 prot_P0AF24 + pmet_NTD9 → Phosphate + Guanosine  (cytosol)
   Genes: umpH [b0675]

1604. N-acetyl-D-mannosamine transport via PTS  (periplasm) (No1)
   Phosphoenolpyruvate [cytosol] + N-Acetyl-D-mannosamine [periplasm] + 1.2995e-06 prot_P08839 [cytosol] + 1.2995e-06 prot_P0AA04 [cytosol] + 1.2995e-06 prot_P69797 [cytosol] + 1.2995e-06 prot_P69801 [cytosol] + 1.2995e-06 prot_P69805 [cytosol] → N-Acetyl-D-mannosamine 6-phosphate [cytosol] + Pyruvate [cytosol]
   Genes: manX [b1817] and manY [b1818] and ptsH [b2415] and ptsI [b2416] and manZ [b1819]

1605. N-acetylmannosamine 6-phosphate epimerase (No1)
   N-Acetyl-D-mannosamine 6-phosphate + 1.2626e-08 prot_P0A761 → N-Acetyl-D-glucosamine 6-phosphate  (cytosol)
   Genes: nanE [b3223]

1606. N-acetylglucosamine-6-phosphate deacetylase (No1)
   N-Acetyl-D-glucosamine 6-phosphate + H2O + 1.5694e-06 prot_P0AF18 → Acetate + D-Glucosamine 6-phosphate  (cytosol)
   Genes: nagA [b0677]

1607. N-acetylmannosamine 6-phosphate epimerase (reversible) (No1)
   N-Acetyl-D-glucosamine 6-phosphate + 1.2626e-08 prot_P0A761 → N-Acetyl-D-mannosamine 6-phosphate  (cytosol)
   Genes: nanE [b3223]

1608. L-ascorbate transport via PEP:Pyr PTS (periplasm) (No1)
   Phosphoenolpyruvate [cytosol] + L-Ascorbate [periplasm] + 1.2995e-06 prot_P08839 [cytosol] + 1.2995e-06 prot_P0AA04 [cytosol] + 1.2995e-06 prot_P39301 [cytosol] + 1.2995e-06 prot_P69820 [cytosol] + 1.2995e-06 prot_P69822 [cytosol] → L-ascorbate-6-phosphate [cytosol] + Pyruvate [cytosol]
   Genes: ptsI [b2416] and ulaA [b4193] and ulaC [b4195] and ptsH [b2415] and ulaB [b4194]

1609. L-ascorbate 6-phosphate lactonase (No1)
   L-ascorbate-6-phosphate + H2O + 9.6084e-07 prot_P39300 → H+ + 3-keto-L-gulonate-6-phosphate  (cytosol)
   Genes: ulaG [b4192]

1610. 3-keto-L-gulonate 6-phosphate decarboxylase (arm)
   H+ + 3-keto-L-gulonate-6-phosphate → pmet_KG6PDC  (cytosol)
   Genes: ulaD [b4196] or sgbH [b3581]

1611. 3-keto-L-gulonate 6-phosphate decarboxylase (No1)
   pmet_KG6PDC + 4.3403e-06 prot_P39304 → L-Xylulose 5-phosphate + CO2 CO2  (cytosol)
   Genes: ulaD [b4196]

1612. L-xylulose 5-phosphate 3-epimerase (arm)
   L-Xylulose 5-phosphate → pmet_X5PL3E  (cytosol)
   Genes: ulaE [b4197] or sgbU [b3582]

1613. L-xylulose 5-phosphate 3-epimerase (No1)
   pmet_X5PL3E + 1.2626e-08 prot_P39305 → L-Ribulose 5-phosphate  (cytosol)
   Genes: ulaE [b4197]

1614. L-xylulose 5-phosphate 3-epimerase (No2)
   pmet_X5PL3E + 1.2626e-08 prot_P37679 → L-Ribulose 5-phosphate  (cytosol)
   Genes: sgbU [b3582]

1615. 3-keto-L-gulonate 6-phosphate decarboxylase (No2)
   pmet_KG6PDC + 4.3403e-06 prot_P37678 → L-Xylulose 5-phosphate + CO2 CO2  (cytosol)
   Genes: sgbH [b3581]

1616. D-sorbitol transport via PEP:Pyr PTS (periplasm) (No1)
   Phosphoenolpyruvate [cytosol] + D-Sorbitol [periplasm] + 1.2995e-06 prot_P08839 [cytosol] + 1.2995e-06 prot_P0AA04 [cytosol] + 1.2995e-06 prot_P05706 [cytosol] + 1.2995e-06 prot_P56579 [cytosol] + 1.2995e-06 prot_P56580 [cytosol] → D-Sorbitol 6-phosphate [cytosol] + Pyruvate [cytosol]
   Genes: srlA [b2702] and srlB [b2704] and ptsI [b2416] and srlE [b2703] and ptsH [b2415]

1617. Galactitol transport via PEP:Pyr PTS (periplasm) (No1)
   Phosphoenolpyruvate [cytosol] + Galactitol [periplasm] + 1.2995e-06 prot_P08839 [cytosol] + 1.2995e-06 prot_P0AA04 [cytosol] + 1.2995e-06 prot_P37188 [cytosol] + 1.2995e-06 prot_P69828 [cytosol] + 1.2995e-06 prot_P69831 [cytosol] → Galactitol 1-phosphate [cytosol] + Pyruvate [cytosol]
   Genes: gatB [b2093] and ptsH [b2415] and gatC [b2092] and gatA [b2094] and ptsI [b2416]

1618. Galactitol-1-phosphate dehydrogenase (No1)
   NAD+ + Galactitol 1-phosphate + 9.6451e-07 prot_P0A9S3 → H+ + D-Tagatose 6-phosphate + NADH  (cytosol)
   Genes: gatD [b2091]

1619. Phosphofructokinase (No1)
   D-Tagatose 6-phosphate + ATP + 4.4803e-06 prot_P0A796 → H+ + ADP + D-Tagatose 1,6-biphosphate  (cytosol)
   Genes: pfkA [b3916]

1620. Galactitol-1-phosphate dehydrogenase (reversible) (No1)
   H+ + D-Tagatose 6-phosphate + NADH + 3.8052e-07 prot_P0A9S3 → NAD+ + Galactitol 1-phosphate  (cytosol)
   Genes: gatD [b2091]

1621. D-mannose transport via PEP:Pyr PTS (periplasm) (No1)
   Phosphoenolpyruvate [cytosol] + D-Mannose [periplasm] + 1.2995e-06 prot_P08839 [cytosol] + 1.2995e-06 prot_P0AA04 [cytosol] + 1.2995e-06 prot_P69797 [cytosol] + 1.2995e-06 prot_P69801 [cytosol] + 1.2995e-06 prot_P69805 [cytosol] → D-Mannose 6-phosphate [cytosol] + Pyruvate [cytosol]
   Genes: ptsI [b2416] and manY [b1818] and manZ [b1819] and manX [b1817] and ptsH [b2415]

1622. Fructose transport via PEP:Pyr PTS (f6p generating) (periplasm) (No1)
   Phosphoenolpyruvate [cytosol] + D-Fructose [periplasm] + 1.2995e-06 prot_P08839 [cytosol] + 1.2995e-06 prot_P0AA04 [cytosol] + 1.2995e-06 prot_P69797 [cytosol] + 1.2995e-06 prot_P69801 [cytosol] + 1.2995e-06 prot_P69805 [cytosol] → D-Fructose 6-phosphate [cytosol] + Pyruvate [cytosol]
   Genes: manZ [b1819] and manX [b1817] and manY [b1818] and ptsI [b2416] and ptsH [b2415]

1623. D-glucosamine transport via PEP:Pyr PTS (periplasm) (No1)
   Phosphoenolpyruvate [cytosol] + D-Glucosamine [periplasm] + 1.2995e-06 prot_P08839 [cytosol] + 1.2995e-06 prot_P0AA04 [cytosol] + 1.2995e-06 prot_P69797 [cytosol] + 1.2995e-06 prot_P69801 [cytosol] + 1.2995e-06 prot_P69805 [cytosol] → D-Glucosamine 6-phosphate [cytosol] + Pyruvate [cytosol]
   Genes: manX [b1817] and ptsI [b2416] and ptsH [b2415] and manZ [b1819] and manY [b1818]

1624. Chitobiose transport via PEP:Pyr PTS (periplasm) (No1)
   N,N'-diacetylchitobiose [periplasm] + Phosphoenolpyruvate [cytosol] + 1.2995e-06 prot_P08839 [cytosol] + 1.2995e-06 prot_P0AA04 [cytosol] + 1.2995e-06 prot_P17334 [cytosol] + 1.2995e-06 prot_P69791 [cytosol] + 1.2995e-06 prot_P69795 [cytosol] → Diacetylchitobiose-6-phosphate [cytosol] + Pyruvate [cytosol]
   Genes: ptsH [b2415] and chbC [b1737] and chbB [b1738] and chbA [b1736] and ptsI [b2416]

1625. Chito-oligosaccharide mono-deacetylase (No1)
   Diacetylchitobiose-6-phosphate + H2O + 9.4162e-06 prot_P37794 → Acetate + N-monoacetylchitobiose 6'-phosphate  (cytosol)
   Genes: chbG [b1733]

1626. Monoacetylchitobiose-6-phosphate hydrolase (No1)
   N-monoacetylchitobiose 6'-phosphate + H2O + 1.3808e-06 prot_P17411 → N-Acetyl-D-glucosamine 6-phosphate + D-Glucosamine  (cytosol)
   Genes: chbF [b1734]

1627. Pyruvate kinase(3) (No1)
   Phosphoenolpyruvate + H+ + GDP C10H12N5O11P2 + 8.6697e-08 prot_P21599 → GTP + Pyruvate  (cytosol)
   Genes: pykA [b1854]

1628. Pyruvate kinase(4) (No1)
   Phosphoenolpyruvate + H+ + CDP C9H12N3O11P2 + 8.6697e-08 prot_P21599 → CTP + Pyruvate  (cytosol)
   Genes: pykA [b1854]

1629. CDP-diacylglycerol synthetase (n-C18:1) (No1)
   H+ + 1,2-dioctadec-11-enoyl-sn-glycerol 3-phosphate + CTP + 3.1141e-05 prot_P0ABG1 → Diphosphate + CDP-1,2-dioctadec-11-enoylglycerol  (cytosol)
   Genes: cdsA [b0175]

1630. CDP-Diacylglycerol pyrophostatase (n-C18:1) (No1)
   H2O + CDP-1,2-dioctadec-11-enoylglycerol + 1.8618e-07 prot_P06282 → 2 H+ + 1,2-dioctadec-11-enoyl-sn-glycerol 3-phosphate + CMP C9H12N3O8P  (cytosol)
   Genes: cdh [b3918]

1631. Phosphatidate phosphatase (n-C18:1) (No1)
   1,2-dioctadec-11-enoyl-sn-glycerol 3-phosphate + H2O + 9.5785e-07 prot_P0A924 → Phosphate + 1,2-Diacyl-sn-glycerol (dioctadec-11-enoyl, n-C18:1)  (cytosol)
   Genes: pgpB [b1278]

1632. Diacylglycerol kinase (n-C18:1) (No1)
   ATP + 1,2-Diacyl-sn-glycerol (dioctadec-11-enoyl, n-C18:1) + 1.2077e-05 prot_P0ABN1 → H+ + 1,2-dioctadec-11-enoyl-sn-glycerol 3-phosphate + ADP  (cytosol)
   Genes: dgkA [b4042]

1633. CDP-diacylglycerol synthetase (n-C18:0) (No1)
   H+ + CTP + 1,2-dioctadecanoyl-sn-glycerol 3-phosphate + 3.1141e-05 prot_P0ABG1 → CDP-1,2-dioctadecanoylglycerol + Diphosphate  (cytosol)
   Genes: cdsA [b0175]

1634. CDP-Diacylglycerol pyrophostatase (n-C18:0) (No1)
   CDP-1,2-dioctadecanoylglycerol + H2O + 1.8618e-07 prot_P06282 → 2 H+ + 1,2-dioctadecanoyl-sn-glycerol 3-phosphate + CMP C9H12N3O8P  (cytosol)
   Genes: cdh [b3918]

1635. Phosphatidate phosphatase (n-C18:0) (No1)
   H2O + 1,2-dioctadecanoyl-sn-glycerol 3-phosphate + 9.5785e-07 prot_P0A924 → Phosphate + 1,2-Diacyl-sn-glycerol (dioctadecanoyl, n-C18:0)  (cytosol)
   Genes: pgpB [b1278]

1636. Diacylglycerol kinase (n-C18:0) (No1)
   ATP + 1,2-Diacyl-sn-glycerol (dioctadecanoyl, n-C18:0) + 1.2077e-05 prot_P0ABN1 → H+ + ADP + 1,2-dioctadecanoyl-sn-glycerol 3-phosphate  (cytosol)
   Genes: dgkA [b4042]

1637. CDP-diacylglycerol synthetase (n-C14:1) (No1)
   H+ + 1,2-ditetradec-7-enoyl-sn-glycerol 3-phosphate + CTP + 3.1141e-05 prot_P0ABG1 → CDP-1,2-ditetradec-7-enoylglycerol + Diphosphate  (cytosol)
   Genes: cdsA [b0175]

1638. CDP-Diacylglycerol pyrophostatase (n-C14:1) (No1)
   CDP-1,2-ditetradec-7-enoylglycerol + H2O + 1.8618e-07 prot_P06282 → 2 H+ + 1,2-ditetradec-7-enoyl-sn-glycerol 3-phosphate + CMP C9H12N3O8P  (cytosol)
   Genes: cdh [b3918]

1639. Phosphatidate phosphatase (n-C14:1) (No1)
   1,2-ditetradec-7-enoyl-sn-glycerol 3-phosphate + H2O + 9.5785e-07 prot_P0A924 → Phosphate + 1,2-Diacyl-sn-glycerol (ditetradec-7-enoyl, n-C14:1)  (cytosol)
   Genes: pgpB [b1278]

1640. Diacylglycerol kinase (n-C14:1) (No1)
   ATP + 1,2-Diacyl-sn-glycerol (ditetradec-7-enoyl, n-C14:1) + 1.2077e-05 prot_P0ABN1 → H+ + 1,2-ditetradec-7-enoyl-sn-glycerol 3-phosphate + ADP  (cytosol)
   Genes: dgkA [b4042]

1641. CDP-diacylglycerol synthetase (n-C12:0) (No1)
   H+ + CTP + 1,2-didodecanoyl-sn-glycerol 3-phosphate + 3.1141e-05 prot_P0ABG1 → CDP-1,2-didodecanoylglycerol + Diphosphate  (cytosol)
   Genes: cdsA [b0175]

1642. CDP-Diacylglycerol pyrophostatase (n-C12:0) (No1)
   CDP-1,2-didodecanoylglycerol + H2O + 1.8618e-07 prot_P06282 → 2 H+ + 1,2-didodecanoyl-sn-glycerol 3-phosphate + CMP C9H12N3O8P  (cytosol)
   Genes: cdh [b3918]

1643. Phosphatidate phosphatase (n-C12:0) (No1)
   H2O + 1,2-didodecanoyl-sn-glycerol 3-phosphate + 9.5785e-07 prot_P0A924 → Phosphate + 1,2-Diacyl-sn-glycerol (didodecanoyl, n-C12:0)  (cytosol)
   Genes: pgpB [b1278]

1644. Diacylglycerol kinase (n-C12:0) (No1)
   ATP + 1,2-Diacyl-sn-glycerol (didodecanoyl, n-C12:0) + 1.2077e-05 prot_P0ABN1 → H+ + ADP + 1,2-didodecanoyl-sn-glycerol 3-phosphate  (cytosol)
   Genes: dgkA [b4042]

1645. Nucleoside-diphosphate kinase (ATP:CDP) (reversible) (arm)
   CTP + ADP → pmet_NDPK3_REV  (cytosol)
   Genes: ndk [b2518] or adk [b0474]

1646. Nucleoside-diphosphate kinase (ATP:CDP) (reversible) (No1)
   1.213e-06 prot_P0A763 + pmet_NDPK3_REV → ATP + CDP C9H12N3O11P2  (cytosol)
   Genes: ndk [b2518]

1647. Cytidylate kinase (CMP) (reversible) (No1)
   ADP + CDP C9H12N3O11P2 + 2.5484e-06 prot_P0A6I0 → ATP + CMP C9H12N3O8P  (cytosol)
   Genes: cmk [b0910]

1648. Nucleoside-diphosphate kinase (ATP:CDP) (reversible) (No2)
   3.5476e-07 prot_P69441 + pmet_NDPK3_REV → ATP + CDP C9H12N3O11P2  (cytosol)
   Genes: adk [b0474]

1649. 2-Deoxy-D-glucose transport via PEP:Pyr PTS (periplasm) (No1)
   Phosphoenolpyruvate [cytosol] + 2 Deoxy D glucose C6H12O5 [periplasm] + 1.2995e-06 prot_P08839 [cytosol] + 1.2995e-06 prot_P0AA04 [cytosol] + 1.2995e-06 prot_P69797 [cytosol] + 1.2995e-06 prot_P69801 [cytosol] + 1.2995e-06 prot_P69805 [cytosol] → 2 Deoxy D glucose 6 phosphate C6H11O8P [cytosol] + Pyruvate [cytosol]
   Genes: ptsI [b2416] and manX [b1817] and ptsH [b2415] and manZ [b1819] and manY [b1818]

1650. 2 deoxyglucose 6 phosphatase (arm)
   2 Deoxy D glucose 6 phosphate C6H11O8P + H2O → pmet_2DOXG6PP  (cytosol)
   Genes: hxpA [b2293] or yigL [b3826] or hxpB [b1727] or cof [b0446]

1651. 2 deoxyglucose 6 phosphatase (No1)
   1.445e-05 prot_P77625 + pmet_2DOXG6PP → Phosphate + 2 Deoxy D glucose C6H12O5  (cytosol)
   Genes: hxpA [b2293]

1652. 2 deoxyglucose 6 phosphatase (No2)
   1.445e-05 prot_P27848 + pmet_2DOXG6PP → Phosphate + 2 Deoxy D glucose C6H12O5  (cytosol)
   Genes: yigL [b3826]

1653. 2 deoxyglucose 6 phosphatase (No3)
   1.445e-05 prot_P77247 + pmet_2DOXG6PP → Phosphate + 2 Deoxy D glucose C6H12O5  (cytosol)
   Genes: hxpB [b1727]

1654. 2 deoxyglucose 6 phosphatase (No4)
   1.8618e-07 prot_P46891 + pmet_2DOXG6PP → Phosphate + 2 Deoxy D glucose C6H12O5  (cytosol)
   Genes: cof [b0446]

1655. Enolase (reversible) (No1)
   Phosphoenolpyruvate + H2O + 1.7956e-05 prot_P0A6P9 → D-Glycerate 2-phosphate  (cytosol)
   Genes: eno [b2779]

1656. Tartronate semialdehyde reductase (No2)
   pmet_TRSARr + 1.1431e-06 prot_P0ABQ2 → NAD+ + (R)-Glycerate  (cytosol)
   Genes: garR [b3125]

1657. Dimethyl sulfoxide reductase (Menaquinol 8) (No2)
   pmet_DMSOR1 + 5.9102e-07 prot_P18775 + 5.9102e-07 prot_P18776 + 5.9102e-07 prot_P18777 → H2O + Dimethyl sulfide + Menaquinone 8  (cytosol)
   Genes: dmsC [b0896] and dmsB [b0895] and dmsA [b0894]

1658. Ornithine carbamoyltransferase (reversible) (arm)
   H+ + L-Citrulline + Phosphate → pmet_OCBT_REV  (cytosol)
   Genes: argI [b4254] or argF [b0273]

1659. Ornithine carbamoyltransferase (reversible) (No1)
   3.0864e-06 prot_P04391 + pmet_OCBT_REV → Carbamoyl phosphate + Ornithine  (cytosol)
   Genes: argI [b4254]

1660. Ornithine Decarboxylase (arm)
   H+ + Ornithine → pmet_ORNDC  (cytosol)
   Genes: speC [b2965] or speF [b0693]

1661. Ornithine Decarboxylase (No1)
   pmet_ORNDC + 8.1699e-05 prot_P21169 → Putrescine + CO2 CO2  (cytosol)
   Genes: speC [b2965]

1662. Ornithine Decarboxylase (No2)
   pmet_ORNDC + 8.1699e-05 prot_P24169 → Putrescine + CO2 CO2  (cytosol)
   Genes: speF [b0693]

1663. Ornithine carbamoyltransferase (reversible) (No2)
   3.0864e-06 prot_P06960 + pmet_OCBT_REV → Carbamoyl phosphate + Ornithine  (cytosol)
   Genes: argF [b0273]

1664. Ornithine carbamoyltransferase (No2)
   pmet_OCBT + 8.1699e-08 prot_P06960 → H+ + L-Citrulline + Phosphate  (cytosol)
   Genes: argF [b0273]

1665. Acetylornithine transaminase (reversible) (No2)
   5.9102e-05 prot_P77581 + pmet_ACOTA_REV → 2-Oxoglutarate + N2-Acetyl-L-ornithine  (cytosol)
   Genes: astC [b1748]

1666. Acetylornithine transaminase (reversible) (No3)
   3.8134e-05 prot_P18335 + pmet_ACOTA_REV → 2-Oxoglutarate + N2-Acetyl-L-ornithine  (cytosol)
   Genes: argD [b3359]

1667. Acetylornithine transaminase (reversible) (No4)
   5.8603e-06 prot_P50457 + pmet_ACOTA_REV → 2-Oxoglutarate + N2-Acetyl-L-ornithine  (cytosol)
   Genes: puuE [b1302]

1668. Acetylornithine transaminase (No2)
   5.9102e-05 prot_P77581 + pmet_ACOTA → N-Acetyl-L-glutamate 5-semialdehyde + L-Glutamate  (cytosol)
   Genes: astC [b1748]

1669. Acetylornithine transaminase (No3)
   0.00017921 prot_P18335 + pmet_ACOTA → N-Acetyl-L-glutamate 5-semialdehyde + L-Glutamate  (cytosol)
   Genes: argD [b3359]

1670. Acetylornithine transaminase (No4)
   5.8603e-06 prot_P50457 + pmet_ACOTA → N-Acetyl-L-glutamate 5-semialdehyde + L-Glutamate  (cytosol)
   Genes: puuE [b1302]

1671. Glutamate dehydrogenase (NADP) (No2)
   pmet_GLUDy + 7.9517e-07 prot_P09831 + 7.9517e-07 prot_P09832 → H+ + 2-Oxoglutarate + Ammonium + NADPH  (cytosol)
   Genes: gltD [b3213] and gltB [b3212]

1672. Phenylalanine transaminase (No2)
   2.3148e-07 prot_P04693 + pmet_PHETA1 → Phenylpyruvate + L-Glutamate  (cytosol)
   Genes: tyrB [b4054]

1673. Phenylalanine transaminase (No3)
   9.5785e-05 prot_P0AB80 + pmet_PHETA1 → Phenylpyruvate + L-Glutamate  (cytosol)
   Genes: ilvE [b3770]

1674. L-alanine transaminase (reversible) (No2)
   9.0777e-05 prot_P77434 + pmet_ALATA_L_REV → 2-Oxoglutarate + L-Alanine  (cytosol)
   Genes: alaC [b2379]

1675. Aldose reductase (methylglyoxal) (arm)
   H+ + Methylglyoxal + NADPH → pmet_ALR2  (cytosol)
   Genes: yeaE [b1781] or dkgA [b3012] or dkgB [b0207] or gpr [b3001]

1676. Aldose reductase (methylglyoxal) (No1)
   pmet_ALR2 + 3.4294e-06 prot_P76234 → NADP + Acetol cytosol  (cytosol)
   Genes: yeaE [b1781]

1677. Aldose reductase (acetol) (No1)
   H+ + Acetol cytosol + NADH + 8.4175e-05 prot_P0A9S5 → NAD+ + (R)-Propane-1,2-diol  (cytosol)
   Genes: gldA [b3945]

1678. Aldose reductase (methylglyoxal) (No2)
   3.4294e-06 prot_Q46857 + pmet_ALR2 → NADP + Acetol cytosol  (cytosol)
   Genes: dkgA [b3012]

1679. Aldose reductase (methylglyoxal) (No3)
   0.00010684 prot_P30863 + pmet_ALR2 → NADP + Acetol cytosol  (cytosol)
   Genes: dkgB [b0207]

1680. Aldose reductase (methylglyoxal) (No4)
   pmet_ALR2 + 3.4294e-06 prot_Q46851 → NADP + Acetol cytosol  (cytosol)
   Genes: gpr [b3001]

1681. D-Lactaldehyde:NAD+ 1-oxidoreductase (No1)
   H+ + Methylglyoxal + NADH + 8.4175e-05 prot_P0A9S5 → NAD+ + D-Lactaldehyde  (cytosol)
   Genes: gldA [b3945]

1682. Propane-1,2-diol:NADP+ 1-oxidoreductase (No1)
   H+ + NADPH + D-Lactaldehyde + 5.3419e-06 prot_P75691 → (R)-Propane-1,2-diol + NADP  (cytosol)
   Genes: yahK [b0325]

1683. Aldose reductase (methylglyoxal) (nadh) (No1)
   H+ + Methylglyoxal + NADH + 3.8052e-07 prot_P77256 → NAD+ + Acetol cytosol  (cytosol)
   Genes: ydjG [b1771]

1684. Glycerol-3-phosphate dehydrogenase (ubiquinone-8) (No2)
   pmet_G3PD5 + 8.3417e-06 prot_P13035 → Dihydroxyacetone phosphate + Ubiquinol-8  (cytosol)
   Genes: glpD [b3426]

1685. Phosphatidylglycerol phosphate phosphatase (n-C16:0) (No2)
   9.5785e-07 prot_P0A924 + pmet_PGPP160 → Phosphate + Phosphatidylglycerol (dihexadecanoyl, n-C16:0)  (cytosol)
   Genes: pgpB [b1278]

1686. Nucleoside-diphosphate kinase (ATP:CDP) (No2)
   8.547e-07 prot_P69441 + pmet_NDPK3 → CTP + ADP  (cytosol)
   Genes: adk [b0474]

1687. Nucleoside-diphosphate kinase (ATP:UDP) (No2)
   1.0522e-06 prot_P0A763 + pmet_NDPK2 → ADP + UTP  (cytosol)
   Genes: ndk [b2518]

1688. UDP-N-acetylmuramate:L-alanyl-gamma-D-glutamyl-meso-diaminopimelate ligase (No1)
   UDP-N-acetylmuramate + ATP + L-alanine-D-glutamate-meso-2,6-diaminoheptanedioate + 5.7511e-05 prot_P37773 → H+ + ADP + Phosphate + UDP-N-acetylmuramoyl-L-alanyl-D-gamma-glutamyl-meso-2,6-diaminopimelate  (cytosol)
   Genes: mpl [b4233]

1689. UDP-N-acetylmuramate:L-alanyl-gamma-D-glutamyl-meso-diaminopimelate-D-alanine ligase (No1)
   UDP-N-acetylmuramate + ATP + L-alanine-D-glutamate-meso-2,6-diaminoheptanedioate-D-alanine + 5.7511e-05 prot_P37773 → H+ + ADP + Phosphate + UDP-N-acetylmuramoyl-L-alanyl-D-gamma-glutamyl-meso-2,6-diaminopimelate-D-alanine  (cytosol)
   Genes: mpl [b4233]

1690. UDP-N-acetylmuramoyl-L-alanyl-D-gamma-glutamyl-meso-2,6-diaminopimelate-D-alanine L,D-carboxypeptidase (No1)
   UDP-N-acetylmuramoyl-L-alanyl-D-gamma-glutamyl-meso-2,6-diaminopimelate-D-alanine + H2O + 1.7361e-06 prot_P76008 → UDP-N-acetylmuramoyl-L-alanyl-D-gamma-glutamyl-meso-2,6-diaminopimelate + D-Alanine  (cytosol)
   Genes: ldcA [b1192]

1691. L-methionine-S-oxide reductase (No2)
   7.5075e-05 prot_P0AGG4 + pmet_METSOXR1 + 7.5075e-05 prot_P0A744 → L-Methionine + Oxidized thioredoxin + H2O  (cytosol)
   Genes: trxC [b2582] and msrA [b4219]

1692. L-methionine-S-oxide reductase (No3)
   7.5075e-05 prot_P0AA25 + pmet_METSOXR1 + 7.5075e-05 prot_P0A744 → L-Methionine + Oxidized thioredoxin + H2O  (cytosol)
   Genes: trxA [b3781] and msrA [b4219]

1693. L-methionine-S-oxide reductase (No4)
   0.17559 prot_P0AA25 + 0.17559 prot_P20099 + pmet_METSOXR1 → L-Methionine + Oxidized thioredoxin + H2O  (cytosol)
   Genes: bisC [b3551] and trxA [b3781]

1694. L-methionine-R-sulfoxide reductase (arm)
   Reduced thioredoxin + L-methionine-R-sulfoxide → pmet_METSOXR2  (cytosol)
   Genes: (msrC [b1832] and trxA [b3781]) or (trxC [b2582] and msrB [b1778]) or (trxA [b3781] and msrB [b1778]) or (msrC [b1832] and trxC [b2582])

1695. L-methionine-R-sulfoxide reductase (No1)
   4.0258e-05 prot_P0AA25 + pmet_METSOXR2 + 4.0258e-05 prot_P76270 → L-Methionine + Oxidized thioredoxin + H2O  (cytosol)
   Genes: msrC [b1832] and trxA [b3781]

1696. L-methionine-R-sulfoxide reductase (No2)
   0.027778 prot_P0AGG4 + pmet_METSOXR2 + 0.027778 prot_P0A746 → L-Methionine + Oxidized thioredoxin + H2O  (cytosol)
   Genes: trxC [b2582] and msrB [b1778]

1697. L-methionine-R-sulfoxide reductase (No3)
   0.027778 prot_P0AA25 + pmet_METSOXR2 + 0.027778 prot_P0A746 → L-Methionine + Oxidized thioredoxin + H2O  (cytosol)
   Genes: trxA [b3781] and msrB [b1778]

1698. L-methionine-R-sulfoxide reductase (No4)
   4.0258e-05 prot_P0AGG4 + pmet_METSOXR2 + 4.0258e-05 prot_P76270 → L-Methionine + Oxidized thioredoxin + H2O  (cytosol)
   Genes: msrC [b1832] and trxC [b2582]

1699. Ribonucleoside-diphosphate reductase (GDP) (arm)
   GDP C10H12N5O11P2 + Reduced thioredoxin → pmet_RNDR2  (cytosol)
   Genes: (trxA [b3781] and nrdB [b2235] and nrdA [b2234]) or (trxC [b2582] and nrdB [b2235] and nrdA [b2234])

1700. Ribonucleoside-diphosphate reductase (GDP) (No1)
   2.1533e-05 prot_P00452 + 2.1533e-05 prot_P69924 + 2.1533e-05 prot_P0AA25 + pmet_RNDR2 → DGDP C10H12N5O10P2 + Oxidized thioredoxin + H2O  (cytosol)
   Genes: trxA [b3781] and nrdB [b2235] and nrdA [b2234]

1701. Ribonucleoside-diphosphate reductase (GDP) (No2)
   2.1533e-05 prot_P00452 + 2.1533e-05 prot_P0AGG4 + 2.1533e-05 prot_P69924 + pmet_RNDR2 → DGDP C10H12N5O10P2 + Oxidized thioredoxin + H2O  (cytosol)
   Genes: trxC [b2582] and nrdB [b2235] and nrdA [b2234]

1702. Hydrogen peroxide reductase (thioredoxin) (arm)
   Hydrogen peroxide + Reduced thioredoxin → pmet_THIORDXi  (cytosol)
   Genes: btuE [b1710] or (trxA [b3781] and bcp [b2480]) or (trxC [b2582] and bcp [b2480])

1703. Hydrogen peroxide reductase (thioredoxin) (No1)
   pmet_THIORDXi + 5.3214e-06 prot_P06610 → Oxidized thioredoxin + 2 H2O  (cytosol)
   Genes: btuE [b1710]

1704. Hydrogen peroxide reductase (thioredoxin) (No2)
   5.3214e-06 prot_P0AA25 + pmet_THIORDXi + 5.3214e-06 prot_P0AE52 → Oxidized thioredoxin + 2 H2O  (cytosol)
   Genes: trxA [b3781] and bcp [b2480]

1705. Hydrogen peroxide reductase (thioredoxin) (No3)
   5.3214e-06 prot_P0AGG4 + pmet_THIORDXi + 5.3214e-06 prot_P0AE52 → Oxidized thioredoxin + 2 H2O  (cytosol)
   Genes: trxC [b2582] and bcp [b2480]

1706. DsbD reductase (arm)
   Fused thiol:disulfide interchange protein (oxidized) + Reduced thioredoxin → pmet_DSBDR  (cytosol)
   Genes: (trxC [b2582] and dsbD [b4136]) or (trxA [b3781] and dsbD [b4136])

1707. DsbD reductase (No1)
   7.716e-05 prot_P0AGG4 + pmet_DSBDR + 7.716e-05 prot_P36655 → Fused thiol:disulfide interchange protein (reduced) + Oxidized thioredoxin  (cytosol)
   Genes: trxC [b2582] and dsbD [b4136]

1708. DsbD reductase (No2)
   7.716e-05 prot_P0AA25 + pmet_DSBDR + 7.716e-05 prot_P36655 → Fused thiol:disulfide interchange protein (reduced) + Oxidized thioredoxin  (cytosol)
   Genes: trxA [b3781] and dsbD [b4136]

1709. Thioredoxin reductase (NADPH) (No2)
   0.00042735 prot_P0AGG4 + pmet_TRDR + 0.00042735 prot_P0A9P4 → NADP + Reduced thioredoxin  (cytosol)
   Genes: trxC [b2582] and trxB [b0888]

1710. Ribonucleoside-diphosphate reductase (UDP) (No2)
   2.1533e-05 prot_P00452 + 2.1533e-05 prot_P0AGG4 + 2.1533e-05 prot_P69924 + pmet_RNDR4 → DUDP C9H11N2O11P2 + Oxidized thioredoxin + H2O  (cytosol)
   Genes: nrdB [b2235] and nrdA [b2234] and trxC [b2582]

1711. UMP kinase (No2)
   pmet_UMPK + 6.3681e-07 prot_P0A7E9 → ADP + UDP C9H11N2O12P2  (cytosol)
   Genes: pyrH [b0171]

1712. Pyrimidine-nucleoside phosphorylase (uracil) (No1)
   Phosphate + Uridine + 1.8519e-06 prot_P12758 → Alpha-D-Ribose 1-phosphate + Uracil  (cytosol)
   Genes: udp [b3831]

1713. Uridine hydrolase (arm)
   Uridine + H2O → pmet_URIH  (cytosol)
   Genes: rihA [b0651] or rihB [b2162] or rihC [b0030]

1714. Uridine hydrolase (No1)
   2.5602e-05 prot_P41409 + pmet_URIH → D-Ribose + Uracil  (cytosol)
   Genes: rihA [b0651]

1715. Uridine hydrolase (No2)
   5.144e-05 prot_P33022 + pmet_URIH → D-Ribose + Uracil  (cytosol)
   Genes: rihB [b2162]

1716. Uridine hydrolase (No3)
   2.5602e-05 prot_P22564 + pmet_URIH → D-Ribose + Uracil  (cytosol)
   Genes: rihC [b0030]

1717. 5'-nucleotidase (UMP) (No2)
   3.6695e-07 prot_P0A840 + pmet_NTD2 → Phosphate + Uridine  (cytosol)
   Genes: umpG [b2744]

1718. 5'-nucleotidase (UMP) (No3)
   pmet_NTD2 + 3.6695e-07 prot_P0AF24 → Phosphate + Uridine  (cytosol)
   Genes: umpH [b0675]

1719. Adenosine hydrolase (No1)
   Adenosine + H2O + 0.00024155 prot_P22564 → D-Ribose + Adenine  (cytosol)
   Genes: rihC [b0030]

1720. Adenosine deaminase (No1)
   H+ + Adenosine + H2O + 2.4155e-05 prot_P22333 → Ammonium + Inosine  (cytosol)
   Genes: add [b1623]

1721. Adenosine kinase (No1)
   ATP + Adenosine + 8.547e-07 prot_P69441 → H+ + ADP + AMP C10H12N5O7P  (cytosol)
   Genes: adk [b0474]

1722. S-ribosylhomocysteine cleavage enzyme (No1)
   S-Ribosyl-L-homocysteine + 0.00069444 prot_P45578 → 4,5-dihydroxy-2,3-pentanedione + L-Homocysteine  (cytosol)
   Genes: luxS [b2687]

1723. Autoinducer-2 kinase (No1)
   4,5-dihydroxy-2,3-pentanedione + ATP + 3.655e-05 prot_P77432 → H+ + ADP + (4S)-4-hydroxy-5-phosphonooxypentane-2,3-dione  (cytosol)
   Genes: lsrK [b1511]

1724. Phospho-AI-2 isomerase (No1)
   (4S)-4-hydroxy-5-phosphonooxypentane-2,3-dione + 3.0864e-08 prot_P64461 → 3-hydroxy-5-phosphonooxypentane-2,4-dione  (cytosol)
   Genes: lsrG [b1518]

1725. 3-hydroxy-2,4-pentadione 5-phosphate thiolase (No1)
   3-hydroxy-5-phosphonooxypentane-2,4-dione + CoA + 5.3112e-05 prot_P76143 → Dihydroxyacetone phosphate + Acetyl-CoA  (cytosol)
   Genes: lsrF [b1517]

1726. Homocysteine Methyltransferase (No1)
   L-Homocysteine + S-Methyl-L-methionine + 0.00073099 prot_Q47690 → H+ + 2 L-Methionine  (cytosol)
   Genes: mmuM [b0261]

1727. Cystathionine b-lyase (No2)
   pmet_CYSTL + 6.132e-06 prot_P23256 → Ammonium + Pyruvate + L-Homocysteine  (cytosol)
   Genes: malY [b1622]

1728. Methylmalonyl-CoA mutase (No1)
   Succinyl-CoA + 5.787e-06 prot_P27253 → (S)-Methylmalonyl-CoA  (cytosol)
   Genes: scpA [b2917]

1729. Methylmalonyl-CoA decarboxylase (No1)
   H+ + (S)-Methylmalonyl-CoA + 5.144e-07 prot_P52045 → Propanoyl-CoA + CO2 CO2  (cytosol)
   Genes: scpB [b2919]

1730. Succinyl-CoA synthetase (ADP-forming) (reversible) (No1)
   ADP + Phosphate + Succinyl-CoA + 1.382e-06 prot_P0A836 + 1.382e-06 prot_P0AGE9 → ATP + Succinate + CoA  (cytosol)
   Genes: sucD [b0729] and sucC [b0728]

1731. Histidinol-phosphatase (No1)
   L-Histidinol phosphate + H2O + 1.298e-07 prot_P06987 → Phosphate + L-Histidinol  (cytosol)
   Genes: hisB [b2022]

1732. Histidinol dehydrogenase (No1)
   2 NAD+ + H2O + L-Histidinol + 0.00019157 prot_P06988 → 3 H+ + L-Histidine + 2 NADH  (cytosol)
   Genes: hisD [b2020]

1733. Gamma-glutamyl-gamma aminobutyric acid dehydrogenase (reversible) (No1)
   Gamma-glutamyl-gamma aminobutyric acid + 2 H+ + NADPH + 5.6253e-06 prot_P23883 → NADP + H2O + Gamma-glutamyl-gamma-butyraldehyde  (cytosol)
   Genes: puuC [b1300]

1734. Succinylglutamic semialdehyde dehydrogenase (No1)
   N2-Succinyl-L-glutamate 5-semialdehyde + NAD+ + H2O + 1.6437e-06 prot_P76217 → 2 H+ + N2-Succinyl-L-glutamate + NADH  (cytosol)
   Genes: astD [b1746]

1735. Succinylglutamate desuccinylase (No1)
   H2O + N2-Succinyl-L-glutamate + 2.3148e-08 prot_P76215 → L-Glutamate + Succinate  (cytosol)
   Genes: astE [b1744]

1736. GMP synthase (No1)
   Ammonium + ATP + Xanthosine 5'-phosphate + 0.00011623 prot_P04079 → 2 H+ + Diphosphate + GMP C10H12N5O8P + AMP C10H12N5O7P  (cytosol)
   Genes: guaA [b2507]

1737. Purine-nucleoside phosphorylase (Deoxyguanosine) (No2)
   2.648e-06 prot_P0ABP8 + pmet_PUNP4 → 2-Deoxy-D-ribose 1-phosphate + Guanine  (cytosol)
   Genes: deoD [b4384]

1738. Purine-nucleoside phosphorylase (Deoxyguanosine) (reversible) (No2)
   1.7581e-06 prot_P0ABP8 + pmet_PUNP4_REV → Phosphate + Deoxyguanosine  (cytosol)
   Genes: deoD [b4384]

1739. Purine-nucleoside phosphorylase (Deoxyinosine) (No2)
   2.648e-06 prot_P45563 + pmet_PUNP6 → 2-Deoxy-D-ribose 1-phosphate + Hypoxanthine  (cytosol)
   Genes: xapA [b2407]

1740. Purine-nucleoside phosphorylase (Deoxyinosine) (reversible) (No2)
   2.1872e-06 prot_P45563 + pmet_PUNP6_REV → Phosphate + Deoxyinosine  (cytosol)
   Genes: xapA [b2407]

1741. 5'-nucleotidase (dAMP) (No2)
   3.6695e-07 prot_P0A840 + pmet_NTD6 → Phosphate + Deoxyadenosine  (cytosol)
   Genes: umpG [b2744]

1742. 5'-nucleotidase (dAMP) (No3)
   3.6695e-07 prot_P76514 + pmet_NTD6 → Phosphate + Deoxyadenosine  (cytosol)
   Genes: yfdR [b2361]

1743. Nucleoside triphosphate pyrophosphorylase (datp) (No2)
   0.0046296 prot_P0AEY3 + pmet_NTPP5 → H+ + Diphosphate + DAMP C10H12N5O6P  (cytosol)
   Genes: mazG [b2781]

1744. Nucleoside-diphosphate kinase (ATP:dADP) (No2)
   1.0522e-06 prot_P0A763 + pmet_NDPK8 → ADP + DATP  (cytosol)
   Genes: ndk [b2518]

1745. Ribonucleoside-diphosphate reductase (ADP) (glutaredoxin) (No2)
   2.1533e-05 prot_P0AC59 + 2.1533e-05 prot_P37146 + 2.1533e-05 prot_P39452 + pmet_RNDR1b → DADP C10H12N5O9P2 + H2O + Glutaredoxin (oxidized)  (cytosol)
   Genes: nrdF [b2676] and nrdE [b2675] and grxB [b1064]

1746. Ribonucleoside-diphosphate reductase (ADP) (glutaredoxin) (No3)
   2.1533e-05 prot_P37146 + 2.1533e-05 prot_P39452 + 2.1533e-05 prot_P0AC62 + pmet_RNDR1b → DADP C10H12N5O9P2 + H2O + Glutaredoxin (oxidized)  (cytosol)
   Genes: nrdF [b2676] and nrdE [b2675] and grxC [b3610]

1747. Ribonucleoside-diphosphate reductase (ADP) (glutaredoxin) (No4)
   2.1533e-05 prot_P37146 + 2.1533e-05 prot_P39452 + 2.1533e-05 prot_P0AC69 + pmet_RNDR1b → DADP C10H12N5O9P2 + H2O + Glutaredoxin (oxidized)  (cytosol)
   Genes: nrdF [b2676] and nrdE [b2675] and grxD [b1654]

1748. Ribonucleoside-diphosphate reductase (GDP) (glutaredoxin) (arm)
   Glutaredoxin (reduced) + GDP C10H12N5O11P2 → pmet_RNDR2b  (cytosol)
   Genes: (nrdF [b2676] and nrdE [b2675] and grxD [b1654]) or (grxA [b0849] and nrdF [b2676] and nrdE [b2675]) or (nrdF [b2676] and nrdE [b2675] and grxB [b1064]) or (nrdF [b2676] and nrdE [b2675] and grxC [b3610])

1749. Ribonucleoside-diphosphate reductase (GDP) (glutaredoxin) (No1)
   2.1533e-05 prot_P37146 + 2.1533e-05 prot_P39452 + 2.1533e-05 prot_P0AC69 + pmet_RNDR2b → DGDP C10H12N5O10P2 + H2O + Glutaredoxin (oxidized)  (cytosol)
   Genes: nrdF [b2676] and nrdE [b2675] and grxD [b1654]

1750. Ribonucleoside-diphosphate reductase (GDP) (glutaredoxin) (No2)
   2.1533e-05 prot_P37146 + 2.1533e-05 prot_P39452 + 2.1533e-05 prot_P68688 + pmet_RNDR2b → DGDP C10H12N5O10P2 + H2O + Glutaredoxin (oxidized)  (cytosol)
   Genes: grxA [b0849] and nrdF [b2676] and nrdE [b2675]

1751. Ribonucleoside-diphosphate reductase (GDP) (glutaredoxin) (No3)
   2.1533e-05 prot_P0AC59 + 2.1533e-05 prot_P37146 + 2.1533e-05 prot_P39452 + pmet_RNDR2b → DGDP C10H12N5O10P2 + H2O + Glutaredoxin (oxidized)  (cytosol)
   Genes: nrdF [b2676] and nrdE [b2675] and grxB [b1064]

1752. Ribonucleoside-diphosphate reductase (GDP) (glutaredoxin) (No4)
   2.1533e-05 prot_P37146 + 2.1533e-05 prot_P39452 + 2.1533e-05 prot_P0AC62 + pmet_RNDR2b → DGDP C10H12N5O10P2 + H2O + Glutaredoxin (oxidized)  (cytosol)
   Genes: nrdF [b2676] and nrdE [b2675] and grxC [b3610]

1753. Succinyldiaminopimelate transaminase (No2)
   5.8603e-06 prot_P50457 + pmet_SDPTA → L-Glutamate + N-Succinyl-2-L-amino-6-oxoheptanedioate  (cytosol)
   Genes: puuE [b1302]

1754. Succinyldiaminopimelate transaminase (No3)
   pmet_SDPTA + 3.8134e-05 prot_P18335 → L-Glutamate + N-Succinyl-2-L-amino-6-oxoheptanedioate  (cytosol)
   Genes: argD [b3359]

1755. Succinyldiaminopimelate transaminase (No4)
   pmet_SDPTA + 5.9102e-05 prot_P77581 → L-Glutamate + N-Succinyl-2-L-amino-6-oxoheptanedioate  (cytosol)
   Genes: astC [b1748]

1756. Succinyldiaminopimelate transaminase (No5)
   0.00015873 prot_P23721 + pmet_SDPTA → L-Glutamate + N-Succinyl-2-L-amino-6-oxoheptanedioate  (cytosol)
   Genes: serC [b0907]

1757. Phosphoserine phosphatase (L-serine) (No1)
   O-Phospho-L-serine + H2O + 0.0018519 prot_P0AGB0 → L-Serine + Phosphate  (cytosol)
   Genes: serB [b4388]

1758. Succinate-semialdehyde dehydrogenase (NAD) (No1)
   NAD+ + H2O + Succinic semialdehyde + 4.0258e-06 prot_P76149 → 2 H+ + Succinate + NADH  (cytosol)
   Genes: sad [b1525]

1759. Succinate-semialdehyde dehydrogenase (NADP) (arm)
   NADP + H2O + Succinic semialdehyde → pmet_SSALy  (cytosol)
   Genes: sad [b1525] or gabD [b2661]

1760. Succinate-semialdehyde dehydrogenase (NADP) (No1)
   1.2291e-05 prot_P76149 + pmet_SSALy → 2 H+ + Succinate + NADPH  (cytosol)
   Genes: sad [b1525]

1761. Succinate-semialdehyde dehydrogenase (NADP) (No2)
   pmet_SSALy + 5.9102e-05 prot_P25526 → 2 H+ + Succinate + NADPH  (cytosol)
   Genes: gabD [b2661]

1762. Gamma-hydroxybutyrate dehydrogenase (NADH) (No1)
   H+ + NADH + Succinic semialdehyde + 3.8052e-07 prot_P0A9V8 → NAD+ + Gamma-hydroxybutyrate  (cytosol)
   Genes: yihU [b3882]

1763. Gamma-hydroxybutyrate dehydrogenase (NADH) (reversible) (No1)
   NAD+ + Gamma-hydroxybutyrate + 9.6451e-07 prot_P0A9V8 → H+ + NADH + Succinic semialdehyde  (cytosol)
   Genes: yihU [b3882]

1764. 4-aminobutyrate transaminase (No2)
   pmet_ABTA + 5.8603e-06 prot_P50457 → L-Glutamate + Succinic semialdehyde  (cytosol)
   Genes: puuE [b1302]

1765. Succinyl-diaminopimelate desuccinylase (No1)
   N-Succinyl-LL-2,6-diaminoheptanedioate + H2O + 2.4366e-06 prot_P0AED7 → LL-2,6-Diaminoheptanedioate + Succinate  (cytosol)
   Genes: dapE [b2472]

1766. Diaminopimelate epimerase (No1)
   LL-2,6-Diaminoheptanedioate + 2.1701e-06 prot_P0A6K1 → Meso-2,6-Diaminoheptanedioate  (cytosol)
   Genes: dapF [b3809]

1767. Diaminopimelate decarboxylase (No1)
   H+ + Meso-2,6-Diaminoheptanedioate + 1.7749e-05 prot_P00861 → L-Lysine + CO2 CO2  (cytosol)
   Genes: lysA [b2838]

1768. Diaminopimelate epimerase (reversible) (No1)
   Meso-2,6-Diaminoheptanedioate + 3.3069e-06 prot_P0A6K1 → LL-2,6-Diaminoheptanedioate  (cytosol)
   Genes: dapF [b3809]

1769. Succinyldiaminopimelate transaminase (reversible) (No2)
   5.8603e-06 prot_P50457 + pmet_SDPTA_REV → 2-Oxoglutarate + N-Succinyl-LL-2,6-diaminoheptanedioate  (cytosol)
   Genes: puuE [b1302]

1770. Succinyldiaminopimelate transaminase (reversible) (No3)
   3.8134e-05 prot_P18335 + pmet_SDPTA_REV → 2-Oxoglutarate + N-Succinyl-LL-2,6-diaminoheptanedioate  (cytosol)
   Genes: argD [b3359]

1771. Succinyldiaminopimelate transaminase (reversible) (No4)
   5.9102e-05 prot_P77581 + pmet_SDPTA_REV → 2-Oxoglutarate + N-Succinyl-LL-2,6-diaminoheptanedioate  (cytosol)
   Genes: astC [b1748]